One subsystem of Pseudomonas_SEED_model (davidarturolr/BCOM4102), a genome-scale metabolic model of an organism or community that the file does not name: 20 reactions and 34 genes.
The model file names no subsystems; reactions are grouped by the subsystem or pathway that their identifiers have in BiGG, VMH, KEGG or MetaCyc, so a group may be only a fragment of its pathway.

reaction | equation | compartment | EC | gene rule | PMID
5-Amino-2-oxopentanoate:2-oxoglutarate aminotransferase | 2-Oxoglutarate + L-histidinol-phosphate <=> L-Glutamate + imidazole acetol-phosphate | cytosol_0 | 2.6.1.9 | fig|6666666.757260.peg.3735 and fig|6666666.757260.peg.204 | -
N-Formyl-L-glutamate amidohydrolase | H2O + N-Formyl-L-glutamate <=> L-Glutamate + Formate | cytosol_0 | 3.5.1.68 | fig|6666666.757260.peg.5981 | -
N-Formimino-L-glutamate formiminohydrolase | L-Glutamate + Formamide => H2O + N-Formimino-L-glutamate | cytosol_0 | 3.5.3.8 | fig|6666666.757260.peg.5918 or fig|6666666.757260.peg.6245 | -
N-Formimino-L-glutamate iminohydrolase | H2O + N-Formimino-L-glutamate <=> NH3 + N-Formyl-L-glutamate | cytosol_0 | 3.5.3.13 | fig|6666666.757260.peg.5969 | -
5-Formiminotetrahydrofolate:L-glutamate N-formiminotransferase | L-Glutamate + 5-Formiminotetrahydrofolate <=> Tetrahydrofolate + N-Formimino-L-glutamate | cytosol_0 | 2.1.2.5 | fig|6666666.757260.peg.5579 | -
N-Formyl-L-aspartate amidohydrolase | H2O + N-Formyl-L-aspartate <=> L-Aspartate + Formate | cytosol_0 | 3.5.1.15, 3.5.1.8 | fig|6666666.757260.peg.1784 | -
1 5 phospho D ribosyl ATP diphosphate phospho alpha D ribosyl transferase | ATP + PRPP => PPi + H+ + Phosphoribosyl-ATP | cytosol_0 | 2.4.2.17 | fig|6666666.757260.peg.6144 and unknown gene | -
Phosphoribosyl-ATP pyrophosphohydrolase | H2O + Phosphoribosyl-ATP => PPi + 2 H+ + Phosphoribosyl-AMP | cytosol_0 | 3.6.1.31 | (fig|6666666.757260.peg.5503 or fig|6666666.757260.peg.5995) and fig|6666666.757260.peg.5994 | -
1-(5-phospho-D-ribosyl)-AMP 1,6-hydrolase | H2O + Phosphoribosyl-AMP <=> phosphoribosylformiminoaicar-phosphate | cytosol_0 | 3.5.4.19 | (fig|6666666.757260.peg.5994 and (fig|6666666.757260.peg.5995 or fig|6666666.757260.peg.5503)) or fig|6666666.757260.peg.723 | -
N 5 Phospho D ribosylformimino 5 amino 1 5 phospho D ribosyl 4 imidazolecarboxamide ketol isomerase | H+ + phosphoribosylformiminoaicar-phosphate <=> phosphoribulosylformimino-AICAR-phosphate | cytosol_0 | 5.3.1.16 | fig|6666666.757260.peg.5934 | -
Imidazole-glycerol-3-phosphate synthase | L-Glutamine + phosphoribulosylformimino-AICAR-phosphate => L-Glutamate + 2 H+ + D-erythro-imidazol-glycerol-phosphate + AICAR | cytosol_0 | 2.4.2.-, 4.1.3.-, 4.3.2.10 | unknown gene and fig|6666666.757260.peg.5935 | -
D-erythro-1-(Imidazol-4-yl)glycerol 3-phosphate hydro-lyase | D-erythro-imidazol-glycerol-phosphate => H2O + imidazole acetol-phosphate | cytosol_0 | 4.2.1.19 | fig|6666666.757260.peg.5931 | -
L-Histidinol-phosphate phosphohydrolase | H2O + L-histidinol-phosphate => Phosphate + L-Histidinol | cytosol_0 | 3.1.3.15 | fig|6666666.757260.peg.5570 | -
L-Histidinol:NAD+ oxidoreductase | NAD + L-Histidinol <=> NADH + H+ + L-Histidinal | cytosol_0 | 1.1.1.23 | fig|6666666.757260.peg.203 or fig|6666666.757260.peg.203 | -
L-Histidinal:NAD+ oxidoreductase | H2O + NAD + L-Histidinal => NADH + 2 H+ + L-Histidine | cytosol_0 | 1.1.1.23 | fig|6666666.757260.peg.203 or fig|6666666.757260.peg.203 | -
L histidine ammonia lyase urocanate forming | L-Histidine => NH3 + Urocanate | cytosol_0 | 4.3.1.3 | fig|6666666.757260.peg.5977 or fig|6666666.757260.peg.5978 | -
4,5-Dihydro-4-oxo-5-imidazolepropanoate hydro-lyase | H+ + 4-Imidazolone-5-propanoate <=> H2O + Urocanate | cytosol_0 | 4.2.1.49 | fig|6666666.757260.peg.5972 | -
L histidine carboxy lyase histamine forming | H+ + L-Histidine <=> CO2 + Histamine | cytosol_0 | 4.1.1.22, 4.1.1.28 | fig|6666666.757260.peg.423 | -
4-imidazolone-5-propanoate amidohydrolase | H2O + H+ + 4-Imidazolone-5-propanoate => N-Formimino-L-glutamate | cytosol_0 | 3.5.2.7 | fig|6666666.757260.peg.5980 or fig|6666666.757260.peg.4206 | -
Imidazole acetaldehyde:NAD+ oxidoreductase | H2O + NAD + Imidazole acetaldehyde => NADH + 2 H+ + 4-Imidazoleacetate | cytosol_0 | 1.2.1.3 | fig|6666666.757260.peg.2869 or fig|6666666.757260.peg.5177 or fig|6666666.757260.peg.1636 or fig|6666666.757260.peg.1509 or fig|6666666.757260.peg.2996 or fig|6666666.757260.peg.4801 or fig|6666666.757260.peg.3182 or fig|6666666.757260.peg.3549 or fig|6666666.757260.peg.5367 or fig|6666666.757260.peg.1713 | -

Genes: fig|6666666.757260.peg.3735, fig|6666666.757260.peg.204, fig|6666666.757260.peg.5977, fig|6666666.757260.peg.5978, fig|6666666.757260.peg.5969, fig|6666666.757260.peg.6144, fig|6666666.757260.peg.5570, fig|6666666.757260.peg.203, fig|6666666.757260.peg.5981, fig|6666666.757260.peg.5994, fig|6666666.757260.peg.5995, fig|6666666.757260.peg.5503, fig|6666666.757260.peg.723, fig|6666666.757260.peg.5934, fig|6666666.757260.peg.5980, fig|6666666.757260.peg.4206, fig|6666666.757260.peg.1784, fig|6666666.757260.peg.5935, fig|6666666.757260.peg.2869, fig|6666666.757260.peg.5177, fig|6666666.757260.peg.1636, fig|6666666.757260.peg.1509, fig|6666666.757260.peg.2996, fig|6666666.757260.peg.4801, fig|6666666.757260.peg.3182, fig|6666666.757260.peg.3549, fig|6666666.757260.peg.5367, fig|6666666.757260.peg.1713, fig|6666666.757260.peg.5918, fig|6666666.757260.peg.6245, fig|6666666.757260.peg.5972, fig|6666666.757260.peg.423, fig|6666666.757260.peg.5931, fig|6666666.757260.peg.5579

Subsystem: Histidine metabolism